One subsystem of SRR9220502.asm1 (Gibbons-Lab/2021_microbiome_course_data), a genome-scale metabolic model of an organism or community that the file does not name: 7 reactions and 6 genes.
The model file names no subsystems; reactions are grouped by the subsystem or pathway that their identifiers have in BiGG, VMH, KEGG or MetaCyc, so a group may be only a fragment of its pathway.

1. Adenosylcobinamide-phosphate synthase, EC 6.3.1.10
   Adenosyl-cobyric acid + D-1-Aminopropan-2-ol O-phosphate + ATP => Adenosyl cobinamide phosphate + ADP + H+ + Phosphate  (cytosol)
   Genes: k141_100_223 or k141_100_236
   Rhea 21896, 21897; KEGG R06529; MetaNetX MNXR95439

2. Hydroxymethylpyrimidine kinase (CTP)
   4-Amino-5-hydroxymethyl-2-methylpyrimidine + CTP => 4-Amino-2-methyl-5-phosphomethylpyrimidine + CDP + H+  (cytosol)
   Genes: k141_100_151
   MetaNetX MNXR143165

3. Hydroxymethylpyrimidine kinase (UTP)
   4-Amino-5-hydroxymethyl-2-methylpyrimidine + UTP => 4-Amino-2-methyl-5-phosphomethylpyrimidine + H+ + UDP  (cytosol)
   Genes: k141_100_151
   MetaNetX MNXR143166

4. Hydroxymethylpyrimidine kinase (GTP)
   4-Amino-5-hydroxymethyl-2-methylpyrimidine + GTP => 4-Amino-2-methyl-5-phosphomethylpyrimidine + GDP + H+  (cytosol)
   Genes: k141_100_151
   MetaNetX MNXR143167

5. 5,10-methylenetetrahydrofolate reductase (FADH2), EC 1.7.99.5
   FADH2 + H+ + 5,10-Methylenetetrahydrofolate => 5-Methyltetrahydrofolate + FAD  (cytosol)
   Genes: k141_123_8
   MetaNetX MNXR101753

6. Phosphopantothenate-cysteine ligase, EC 6.3.2.5
   D-4'-Phosphopantothenate + CTP + L-Cysteine => N-((R)-4-Phosphopantothenoyl)-L-cysteine + CDP + H+ + Phosphate  (cytosol)
   Genes: k141_94_49
   MetaNetX MNXR103118

7. Protoporphyrinogen oxidase (anaerobic, menaquinone)
   3 Menaquinone 8 + Protoporphyrinogen IX => 3 Menaquinol 8 + Protoporphyrin  (cytosol)
   Genes: k141_105_1
   Rhea 30575, 30576; MetaNetX MNXR103129

Subsystem: Vitamins and Cofactor Biosynthesis